Pseudomonas_aeruginosa_S86968_SEED_model (liaochen1988/Source_code_for_Pseudomonas_Metabolomics_Paper): Tyrosine metabolism
Organism: Pseudomonas aeruginosa
14 reactions and 18 genes.
The model file names no subsystems; reactions are grouped by the subsystem or pathway that their identifiers have in BiGG, VMH, KEGG or MetaCyc, so a group may be only a fragment of its pathway.

1. rxn01203 (rxn01203_c0), EC 4.1.2.-
   2,4-Dihydroxyhept-2-enedioate => Pyruvate + 4-Oxobutanoate  (cytosol_0)
   Genes: fig|287.6631.peg.915

2. Homogentisate:oxygen 1,2-oxidoreductase (decyclizing) (rxn01825_c0), EC 1.13.11.5
   O2 + Homogentisate <=> H+ + 4-Maleylacetoacetate  (cytosol_0)
   Genes: fig|287.6631.peg.3339

3. 3-Hydroxyphenylacetate,NADH:oxygen oxidoreductase (3-hydroxylating) (rxn02363_c0), EC 1.14.13.3, 1.14.14.9
   NADH + O2 + H+ + 3-Hydroxyphenylacetate => H2O + NAD + Homoprotocatechuate  (cytosol_0)
   Genes: fig|287.6631.peg.3084 or fig|287.6631.peg.949

4. 3,4-Dihydroxyphenylacetate:oxygen 2,3-oxidoreductase (decyclizing) (rxn02366_c0), EC 1.13.11.15
   O2 + Homoprotocatechuate => H+ + 5-Carboxymethyl-2-hydroxymuconic semialdehyde  (cytosol_0)
   Genes: fig|287.6631.peg.919 or fig|287.6631.peg.919

5. 5-carboxymethyl-2-hydroxymuconic-semialdehyde:NAD+ oxidoreductase (rxn03055_c0), EC 1.1.1.312, 1.2.1.45, 1.2.1.60
   H2O + NAD + 5-Carboxymethyl-2-hydroxymuconic semialdehyde => NADH + 2 H+ + 5-Carboxymethyl-2-hydroxymuconate  (cytosol_0)
   Genes: fig|287.6631.peg.920

6. 5 Carboxymethyl 2 hydroxymuconate delta2 delta4 2 oxo delta3 isomerase (rxn03040_c0), EC 5.3.3.10
   5-Carboxymethyl-2-hydroxymuconate <=> 5-Carboxy-2-oxohept-3-enedioate  (cytosol_0)
   Genes: fig|287.6631.peg.918

7. 5-Oxopent-3-ene-1,2,5-tricarboxylate carboxy-lyase (rxn03041_c0), EC 4.1.1.68
   H+ + 5-Carboxy-2-oxohept-3-enedioate => CO2 + 2-Hydroxyhepta-2,4-dienedioate  (cytosol_0)
   Genes: fig|287.6631.peg.922

8. rxn02885 (rxn02885_c0), EC 5.3.2.M1, 5.3.3.-
   2-Hydroxyhepta-2,4-dienedioate => 2-Oxohept-3-enedioate  (cytosol_0)
   Genes: fig|287.6631.peg.921

9. L tyrosine carboxy lyase tyramine forming (rxn00529_c0), EC 4.1.1.25, 4.1.1.28
   H+ + L-Tyrosine => CO2 + Tyramine  (cytosol_0)
   Genes: fig|287.6631.peg.1378

10. rxn02883 (rxn02883_c0), EC 4.2.1.-
   2,4-Dihydroxyhept-2-enedioate => H2O + 2-Oxohept-3-enedioate  (cytosol_0)
   Genes: fig|287.6631.peg.916

11. 4-hydroxyphenylacetate,NADH:oxygen oxidoreductase (3-hydroxylating) (rxn01945_c0), EC 1.14.13.3, 1.14.14.9
   NADH + O2 + H+ + 4-Hydroxyphenylacetate => H2O + NAD + Homoprotocatechuate  (cytosol_0)
   Genes: fig|287.6631.peg.949 or fig|287.6631.peg.3084

12. 3 4 Dihydroxy L phenylalanine carboxy lyase (rxn01499_c0), EC 4.1.1.25, 4.1.1.28
   H+ + L-Dopa <=> CO2 + Dopamine  (cytosol_0)
   Genes: fig|287.6631.peg.1378

13. Gentisate:oxygen 1,2-oxidoreductase (decyclizing) (rxn01919_c0), EC 1.13.11.4
   O2 + Gentisate <=> H+ + Maleylpyruvate  (cytosol_0)
   Genes: fig|287.6631.peg.2863

14. 3,4-Dihydroxyphenylethyleneglycol:NAD+ oxidoreductase (rxn03333_c0), EC 1.1.1.1
   NAD + 3,4-Dihydroxyphenylethyleneglycol <=> NADH + H+ + 3,4-Dihydroxymandelaldehyde  (cytosol_0)
   Genes: fig|287.6631.peg.3064 or fig|287.6631.peg.3357 or fig|287.6631.peg.3223 or fig|287.6631.peg.6428 or fig|287.6631.peg.4303 or fig|287.6631.peg.6124